bin_41 (hariszaf/microbetag): Sulfur metabolism
Organism: an organism or community that the file does not name
4 reactions and 1 gene.
The model file names no subsystems; reactions are grouped by the subsystem or pathway that their identifiers have in BiGG, VMH, KEGG or MetaCyc, so a group may be only a fragment of its pathway.

- Adenosine 5'-phosphosulfate + Reduced thioredoxin → AMP + 2 H+ + Sulfite + Oxidized thioredoxin in the cytosol. Adenosine 5'-phosphosulfate reductase; (EC 1.8.4.10), encoded by bin_41_peg_6916.
- Reduced FMN + O2 + Taurine → Aminoacetaldehyde + FMN C17H19N4O9P + H2O + H+ + Sulfite in the cytosol. FMNH2 dependent monooxygenase, no gene assigned.
- Aminoacetaldehyde + H2O + NAD+ ⇌ Glycine + 2 H+ + NADH in the cytosol. Aminoacetaldehyde oxidation, no gene assigned.
- 2 H+ + Adenosine 3',5'-bisphosphate + Sulfate ⇌ H2O + 3'-Phosphoadenylyl sulfate in the cytosol. PAPSSH (EC 3.6.2.2), no gene assigned.